One subsystem of gapfilled_cpd00050_c0 (C-CoMP-STC/GEM-mit1002), a genome-scale metabolic model of an organism or community that the file does not name: 74 reactions and 88 genes.
The model file names no subsystems; reactions are grouped by the subsystem or pathway that their identifiers have in BiGG, VMH, KEGG or MetaCyc, so a group may be only a fragment of its pathway.

- H+ [extracellular] + Fumarate [extracellular] ⇌ H+ [cytosol] + Fumarate [cytosol]. Transport of dicarboxylates, extracellular (EC 2.A.56.-.-), encoded by 2342.
- 2 H+ [cytosol] + H2 [cytosol] + Ubiquinone-8 [cytosol] → 2 H+ [extracellular] + Ubiquinol-8 [cytosol]. hydrogenase (ubiquinone-8: 2 protons) (periplasm) (EC 1.18.99.1), encoded by 3728 or 3503.
- Succinate [extracellular] + H+ [extracellular] ⇌ Succinate [cytosol] + H+ [cytosol]. Transport of succinate, extracellular (EC 2.A.56.-.-), encoded by 2342.
- H2O [cytosol] + ATP [cytosol] + Pb [cytosol] → ADP [cytosol] + Phosphate [cytosol] + H+ [cytosol] + Pb [extracellular]. Lead (Pb+2) ABC transporter, encoded by 275 or 318.
- PPi [cytosol] + H+ [cytosol] → PPi [extracellular] + H+ [extracellular]. phosphate ABC transporter permease protein, encoded by 856.
- L-Proline [extracellular] + Na+ [extracellular] ⇌ L-Proline [cytosol] + Na+ [cytosol]. Na+/Proline-L symporter, encoded by 1236 or 1805.
- H2O [cytosol] + ATP [cytosol] + Cd2+ [cytosol] → ADP [cytosol] + Phosphate [cytosol] + H+ [cytosol] + Cd2+ [extracellular]. Cadmium-translocating P-type ATPase (EC 3.6.3.3, 3.6.3.46, 3.A.3.-.-), encoded by 275 or 318.
- H+ [extracellular] + K+ [extracellular] + Cd2+ [cytosol] ⇌ H+ [cytosol] + K+ [cytosol] + Cd2+ [extracellular]. cadminum transport out via antiport, encoded by 1975 or 290 or 3714 or 1974.
- H2O [cytosol] + ATP [cytosol] + Cbl [extracellular] → ADP [cytosol] + Phosphate [cytosol] + H+ [cytosol] + Cbl [cytosol]. Cob(1)alamin transport via ABC system (periplasm) (EC 3.6.3.33), encoded by 3039 or 1341.
- H+ [extracellular] + Inosine [extracellular] ⇌ H+ [cytosol] + Inosine [cytosol]. INSt2r, encoded by 1195.
- L-Glutamate [extracellular] + Na+ [extracellular] ⇌ L-Glutamate [cytosol] + Na+ [cytosol]. Na+/glutamate symport, encoded by 1479.
- L-Glutamate [extracellular] + H+ [extracellular] ⇌ L-Glutamate [cytosol] + H+ [cytosol]. GLUt2, encoded by 1479 or 1634.
- H+ [extracellular] + Cytidine [extracellular] ⇌ H+ [cytosol] + Cytidine [cytosol]. Transport of cytidine, extracellular, encoded by 1195.
- Ca2+ [cytosol] + H+ [extracellular] ⇌ Ca2+ [extracellular] + H+ [cytosol]. calcium transport in/out via proton antiporter (EC 2.A.19.-.-), encoded by 1329 or 813.
- NADH [cytosol] + NADP [cytosol] + 2 H+ [extracellular] ⇌ NAD [cytosol] + NADPH [cytosol] + 2 H+ [cytosol]. NAD(P) transhydrogenase (periplasm) (EC 1.6.1.1), encoded by 3260 or 3788 or 3786 or 3787.
- H+ [extracellular] + Thymidine [extracellular] ⇌ H+ [cytosol] + Thymidine [cytosol]. Transport of thymidine, extracellular, encoded by 1195.
- (R)-3-Hydroxybutanoate [extracellular] ⇌ (R)-3-Hydroxybutanoate [cytosol]. transport of (r)-3-hydroxybutanoate [extraorganism-cytosol](passive), encoded by 1398.
- NH3 [extracellular] ⇌ NH3 [cytosol]. Ammonia transport via diffusion, encoded by 400 or 1749.
- H2O [cytosol] + ATP [cytosol] + Ni2+ [extracellular] → ADP [cytosol] + Phosphate [cytosol] + H+ [cytosol] + Ni2+ [cytosol]. nickel transport via ABC system (EC 3.6.3.24, 7.2.2.i), encoded by 2834 or 2836.
- H+ [extracellular] + K+ [extracellular] ⇌ H+ [cytosol] + K+ [cytosol]. potassium irreversible transport via proton symporter (EC 2.A.37.-.-), encoded by 16 or 15.
- H2O [cytosol] + ATP [cytosol] + Phosphate [extracellular] → ADP [cytosol] + 2 Phosphate [cytosol] + H+ [cytosol]. phosphate-transporting ATPase (EC 3.6.3.27, 3.A.1.7.-, 7.3.2.1), encoded by 732 or 852 or 854 or 1729 or 853.
- 0.5 O2 [cytosol] + 2.5 H+ [cytosol] + Ubiquinol-8 [cytosol] → H2O [cytosol] + 2.5 H+ [extracellular] + Ubiquinone-8 [cytosol]. cytochrome oxidase bo3 (ubiquinol-8: 2.5 protons), encoded by 1865 or 3805 or 3808 or (794 and 795) or 3806 or 3807 or ((3727 or 3504) and (3728 or 3503)).
- H+ [extracellular] + Deoxyadenosine [extracellular] ⇌ H+ [cytosol] + Deoxyadenosine [cytosol]. Transport of deoxyadenosine, extracellular, encoded by 1195.
- H+ [extracellular] + Uridine [extracellular] ⇌ H+ [cytosol] + Uridine [cytosol]. Uridine permease, encoded by 1195.
- H+ [extracellular] + Palmitate [extracellular] ⇌ H+ [cytosol] + Palmitate [cytosol]. Hexadecanoate transport via proton symport, encoded by 3769.
- H+ [extracellular] + Deoxycytidine [extracellular] ⇌ H+ [cytosol] + Deoxycytidine [cytosol]. Transport of deoxycytidine, extracellular, encoded by 3387.
- H+ [extracellular] + Carnitine [extracellular] ⇌ H+ [cytosol] + Carnitine [cytosol]. L-carnitine outward transport (H+ antiport), encoded by 73.
- H+ [extracellular] + Xylose [extracellular] ⇌ H+ [cytosol] + Xylose [cytosol]. D-xylose transport in via proton symport, encoded by 3723.
- L-Aspartate [extracellular] + H+ [extracellular] ⇌ L-Aspartate [cytosol] + H+ [cytosol]. Aspartate-H+ symport, encoded by 1479 or 1634.
- L-Alanine [extracellular] + H+ [extracellular] ⇌ L-Alanine [cytosol] + H+ [cytosol]. L-alanine transport in via proton symport, encoded by 1441.
- L-Alanine [extracellular] + Na+ [extracellular] ⇌ L-Alanine [cytosol] + Na+ [cytosol]. Alanine-Sodium symporter, encoded by 1441.
- H+ [extracellular] + XAN [extracellular] ⇌ H+ [cytosol] + XAN [cytosol]. Xanthine ion-coupled transport (EC 2.A.40.-.-), encoded by 1524.
- H+ [extracellular] + Allantoin [extracellular] ⇌ H+ [cytosol] + Allantoin [cytosol]. allantoin transport in via proton symport, encoded by 3348.
- H2O [cytosol] + ATP [cytosol] + Heme [extracellular] → ADP [cytosol] + Phosphate [cytosol] + Heme [cytosol] + H+ [cytosol]. Heme transport via ABC system, encoded by 939 or 937 or 938 or 936.
- H+ [extracellular] + D-Alanine [extracellular] ⇌ H+ [cytosol] + D-Alanine [cytosol]. D-alanine transport via proton symport (EC 2.A.3.1.-), encoded by 1441.
- H+ [extracellular] + Galactose [extracellular] ⇌ H+ [cytosol] + Galactose [cytosol]. D-galactose transport in via proton symport, encoded by 3049.
- H+ [extracellular] + Cytosine [extracellular] ⇌ H+ [cytosol] + Cytosine [cytosol]. cytosine transport in via proton symport, encoded by 3348.
- Glycine [extracellular] + Na+ [extracellular] ⇌ Glycine [cytosol] + Na+ [cytosol]. glycine transport in via sodium symport (periplasm), encoded by 2309.
- H+ [extracellular] + Thiamin [extracellular] ⇌ H+ [cytosol] + Thiamin [cytosol]. Thiamine transporter, encoded by 3348.
- H+ [extracellular] + Acetoacetate [extracellular] ⇌ H+ [cytosol] + Acetoacetate [cytosol]. acetoacetate transport via proton symport, encoded by 2470.
- H+ [extracellular] + Butyrate [extracellular] ⇌ H+ [cytosol] + Butyrate [cytosol]. Butyrate transport via proton symport, reversible, encoded by 2470.
- H+ [extracellular] + L-Lactate [extracellular] ⇌ H+ [cytosol] + L-Lactate [cytosol]. L-lactate reversible transport via proton symport, encoded by 2583.
- Phosphate [cytosol] + H+ [cytosol] → Phosphate [extracellular] + H+ [extracellular]. Inorganic phosphate transporter (EC 2.A.20.-.-), encoded by 856.
- Zn2+ [cytosol] + H+ [extracellular] + K+ [extracellular] ⇌ Zn2+ [extracellular] + H+ [cytosol] + K+ [cytosol]. ZN2t4, encoded by 1975 or 290 or 3714 or 1974.
- H2O [cytosol] + ATP [cytosol] + Sulfate [extracellular] → ADP [cytosol] + Phosphate [cytosol] + Sulfate [cytosol] + H+ [cytosol]. sulfate-transporting ATPase (EC 3.6.3.25), encoded by 1842.
- Sulfate [extracellular] + H+ [extracellular] ⇌ Sulfate [cytosol] + H+ [cytosol]. sulfate transport in via proton symport (EC 2.A.53.-.-), encoded by 678.
- H+ [cytosol] + Na+ [extracellular] ⇌ H+ [extracellular] + Na+ [cytosol]. Proton sodium antiport, encoded by 3048 or 2494 or ((72 or 3718 or 1947) and 522) or 522 or 504 or 1329 or 813 or 379.
- 2 H+ [cytosol] + Nitrate [cytosol] + Menaquinol 8 [cytosol] ⇌ H2O [cytosol] + 2 H+ [extracellular] + Nitrite [cytosol] + Menaquinone 8 [cytosol]. Nitrate reductase (Menaquinol-8) (periplasm), encoded by 681 or 679.
- 3 H+ [extracellular] + Nitrate [cytosol] + Cytochrome-C-red [cytosol] ⇌ H2O [cytosol] + Nitrite [cytosol] + Cytochrome-C-ox [cytosol]. Nitrate reductase cytochrome-c type (2 protons translocated), encoded by 680 or 681 or 679.
- H+ [extracellular] + BET [extracellular] ⇌ H+ [cytosol] + BET [cytosol]. Glycine betaine transport via proton symport, reversible (EC 2.A.1.6.-), encoded by 73.
- H+ [extracellular] + Myristic acid [extracellular] ⇌ H+ [cytosol] + Myristic acid [cytosol]. Tetradecanoate transport via proton symport, encoded by 3769.
- Mn2+ [extracellular] + H+ [extracellular] → Mn2+ [cytosol] + H+ [cytosol]. manganese transport in via proton symport (EC 2.A.55.-.-), encoded by 3070.
- H+ [extracellular] + Guanosine [extracellular] ⇌ H+ [cytosol] + Guanosine [cytosol]. Guanosine ion-coupled transport, encoded by 1195.
- 2 H+ [cytosol] + Nitrate [cytosol] + Ubiquinol-8 [cytosol] → H2O [cytosol] + 2 H+ [extracellular] + Nitrite [cytosol] + Ubiquinone-8 [cytosol]. Nitrate reductase (Ubiquinol-8) (periplasm) (EC 1.7.99.4), encoded by 681.
- H2O [cytosol] + ATP [cytosol] + Hg2+ [cytosol] → ADP [cytosol] + Phosphate [cytosol] + H+ [cytosol] + Hg2+ [extracellular]. Mercury (Hg+2) ABC transporter (periplasm), encoded by 275 or 318.
- D-Glucose [extracellular] + Phosphoenolpyruvate [cytosol] ⇌ Pyruvate [cytosol] + D-glucose-6-phosphate [cytosol]. D-glucose transport via PEP:Pyr PTS, encoded by 803.
- Phosphate [extracellular] + 3 Na+ [extracellular] ⇌ Phosphate [cytosol] + 3 Na+ [cytosol]. phosphate transport in/out via three Na+ symporter (EC 2.A.58.-.-), encoded by 3406 or 3165.
- 0.5 O2 [cytosol] + 2 H+ [cytosol] + Menaquinol 8 [cytosol] → H2O [cytosol] + 2 H+ [extracellular] + Menaquinone 8 [cytosol]. cytochrome oxidase bd (menaquinol-8: 2 protons) (periplasm), encoded by 3728 or 3503 or 795 or 3808 or 3806 or 794 or 3727 or 3504 or 1865 or 3805 or 3807.
- 0.5 O2 [cytosol] + 6 H+ [cytosol] + 2 Cytochrome c2+ [cytosol] → H2O [cytosol] + 4 H+ [extracellular] + 2 Cytochrome c3+ [cytosol]. cytochrome-c oxidase (H+/e- = 2) (EC 1.9.3.1), encoded by (4028 or 3913) and (4027 or 3914) and (3911 or 4028).
- H2O [cytosol] + ATP [cytosol] + Vitamin B12 [extracellular] → ADP [cytosol] + Phosphate [cytosol] + H+ [cytosol] + Vitamin B12 [cytosol]. Vitamin ABC transport, encoded by 3039 or 1341.
- H+ [extracellular] + Choline [extracellular] ⇌ H+ [cytosol] + Choline [cytosol]. choline transport via proton symport (periplasm), encoded by 73 or 3219.
- H+ [extracellular] + Uracil [extracellular] ⇌ H+ [cytosol] + Uracil [cytosol]. Uracil permease (EC 2.A.40.-.-), encoded by 3348.
- H+ [extracellular] + ocdca [extracellular] ⇌ H+ [cytosol] + ocdca [cytosol]. Octadecanoate transport via proton symport, encoded by 3769.
- K+ [extracellular] ⇌ K+ [cytosol]. Potassium uptake (EC 1.A.1.-.-), encoded by 1534 or 3234 or 2407 or 1692 or 3632.
- H+ [extracellular] + Adenine [extracellular] ⇌ H+ [cytosol] + Adenine [cytosol]. adenine transport in via proton symport, encoded by 1195.
- H2O [cytosol] + ATP [cytosol] + Calomide [extracellular] → ADP [cytosol] + Phosphate [cytosol] + H+ [cytosol] + Calomide [cytosol]. Adenosylcobalamin transport via ABC system (periplasm) (EC 3.6.3.33), encoded by 1341 or 3039.
- H2O [cytosol] → H2O [extracellular]. H2Ot5, no gene assigned.
- H2O [cytosol] + ATP [cytosol] + Mg [extracellular] → ADP [cytosol] + Phosphate [cytosol] + H+ [cytosol] + Mg [cytosol]. Mg2+-importing ATPase (EC 3.6.3.2, 7.2.2.m), no gene assigned.
- H2O [cytosol] + ATP [cytosol] + fe3 [extracellular] → ADP [cytosol] + Phosphate [cytosol] + H+ [cytosol] + fe3 [cytosol]. ATP phosphohydrolase (ferric-ion-transporting) (EC 3.6.3.30, 7.2.2.e), no gene assigned.
- O2 [extracellular] ⇌ O2 [cytosol]. O2 transport via diffusion, no gene assigned.
- Methanol [extracellular] ⇌ Methanol [cytosol]. Methanol diffusion, no gene assigned.
- CO2 [extracellular] ⇌ CO2 [cytosol]. CO2 transporter via diffusion, no gene assigned.
- H2O [cytosol] + ATP [cytosol] + Cu2+ [extracellular] → ADP [cytosol] + Phosphate [cytosol] + Cu2+ [cytosol] + H+ [cytosol]. Copper transport via ABC system, encoded by 2054 or 275 or 318.
- H2O [cytosol] + ATP [cytosol] + Cu2+ [cytosol] → ADP [cytosol] + Phosphate [cytosol] + Cu2+ [extracellular] + H+ [cytosol]. Copper-transporting ATPase (EC 3.6.3.-, 3.6.3.4, 3.A.3.-.-), encoded by 2054 or 275 or 318.

Subsystem: Transport